One subsystem of YL2 (AGStecher/OMM12-Resource), a genome-scale metabolic model of Bifidobacterium animalis: 4 reactions and 2 genes.

reaction | equation | compartment | EC | gene rule | PMID
3-aminopropanal:NAD+ oxidoreductase | 2 H+ + NADH + beta-Alanine <=> H2O + NAD + 3-Aminopropanal | cytosol | 1.2.1.3, 1.1.1.70 | QQQ90558_1 | -
putrescine:2-oxoglutarate aminotransferase | 2-Oxoglutarate + Putrescine => L-Glutamate + 4-Aminobutanal | cytosol | 2.6.1.82 | QQQ90258_1 | -
4-aminobutanal:NAD+ 1-oxidoreductase | H2O + NAD + 4-Aminobutanal => 2 H+ + NADH + GABA | cytosol | 1.2.1.3, 1.1.1.70 | QQQ90558_1 | -
rxn05118 | 4-Aminobutanal <=> H2O + 1-Pyrroline | cytosol | 2.6.1.82 | QQQ90258_1 | -

Genes: QQQ90558_1, QQQ90258_1

Subsystem: L-lysine degradation X